One subsystem of AGORA2 Escherichia coli 96 0932, a genome-scale metabolic model of Escherichia coli 96 0932, version 2.01: 4 reactions and 8 genes.

reaction | equation | compartment | EC | gene rule | PMID
geranyl-diphosphate diphosphate-lyase [(3R)-linalool-forming] | Geranyl diphosphate + H2O <=> (3R)-Linalool + Diphosphate | cytosol | - | WP_000424181.1 or EC960932_RS11065 | -
geranial:NAD+ oxidoreductase | H2O + NAD+ + trans-Citral <=> Geranic acid + 2 H+ + NADH | cytosol | - | EC960932_RS04600 or WP_000799956.1 | -
3-hydroxy-5-methylhex-4-enoyl-CoA:NAD+ oxidoreductase | 3-Hydroxy-5-methylhex-4-enoyl-CoA + NAD+ <=> 5-Methyl-3-oxo-4-hexenoyl-CoA + H+ + NADH | cytosol | - | EC960932_RS09665 or EC960932_RS02255 | -
3-hydroxy-3-(4-methylpent-3-en-1-yl)glutaryl-CoA acetate-lyase | 3-Hydroxy-3-(4-methylpent-3-en-1-yl)glutaryl-CoA <=> 7-Methyl-3-oxo-6-octenoyl-CoA + Acetate | cytosol | - | WP_000224714.1 or EC960932_RS05485 | -

Subsystem: Geraniol degradation